A KEGG organism pathway
Organism: Hymenobacter sp. DG25B (Prokaryotes > Bacteria > Bacteroidota > Hymenobacter)
Genes are placed on KEGG's reference pathway by orthology. The organism may not use every step.

## Reaction sequence 1
(1) L-Serine => O-Acetyl-L-serine. L-Serine + Acetyl-CoA <=> O-Acetyl-L-serine + CoA (R00586, EC 2.3.1.30). Catalysed by serine O-acetyltransferase: PK28_05705.
(2) O-Acetyl-L-serine + Hydrogen sulfide => L-Cysteine. O-Acetyl-L-serine + Hydrogen sulfide <=> L-Cysteine + Acetate (R00897, EC 2.5.1.47). Catalysed by cysteine synthase: PK28_05710.

## Further reactions
- Sulfate <=> Adenylyl sulfate. ATP + Sulfate <=> Diphosphate + Adenylyl sulfate (R00529, EC 2.7.7.4). Catalysed by sulfate adenylyltransferase subunit 1: PK28_08435; sulfate adenylyltransferase subunit 2: PK28_08440.
- 3'-Phosphoadenylyl sulfate => Sulfite. Thioredoxin + 3'-Phosphoadenylyl sulfate <=> Thioredoxin disulfide + Sulfite + Adenosine 3',5'-bisphosphate (R02021, EC 1.8.4.8). Catalysed by phosphoadenosine phosphosulfate reductase: PK28_08445.
- 3-(Methylthio)propanoate => 3-(Methylthio)propanoyl-CoA. ATP + 3-(Methylthio)propanoate + CoA <=> AMP + Diphosphate + 3-(Methylthio)propanoyl-CoA (R10820, EC 6.2.1.44). Catalysed by 3-(methylthio)propionyl---CoA ligase: PK28_13380.
- Thiosulfate => Tetrathionate. 2 Thiosulfate + 2 Ferricytochrome c <=> Tetrathionate + 2 Ferrocytochrome c (R00029, EC 1.8.2.2). Catalysed by thiosulfate dehydrogenase: PK28_07480.
- 3'-Phosphoadenylyl sulfate => Adenylyl sulfate. 3'-Phosphoadenylyl sulfate + H2O <=> Adenylyl sulfate + Orthophosphate (R00508, EC 3.1.3.7). Catalysed by bifunctional oligoribonuclease and PAP phosphatase NrnA: PK28_04415.
- Hydrogen sulfide => Polysulfide. n Hydrogen sulfide + n Quinone <=> Polysulfide + n Hydroquinone (R10152, EC 1.8.5.4). Catalysed by sulfide:quinone oxidoreductase: PK28_07460.
- Thiosulfate => Sulfite. Thiosulfate + Cyanide ion <=> Sulfite + Thiocyanate (R01931, EC 2.8.1.1). Catalysed by thiosulfate sulfurtransferase: PK28_07500, PK28_15285.
- L-Homoserine => O-Succinyl-L-homoserine. Succinyl-CoA + L-Homoserine <=> CoA + O-Succinyl-L-homoserine (R01777, EC 2.3.1.46). Catalysed by homoserine O-acetyltransferase/O-succinyltransferase: PK28_16095.

This pathway is Sulfur metabolism - Hymenobacter sp. DG25B.
KEGG pathway hyd00920
Class: Metabolism > Energy metabolism

Sulfur is an essential element for life and the metabolism of organic sulfur compounds plays an important role in the global sulfur cycle. Sulfur occurs in various oxidation states ranging from +6 in sulfate to -2 in sulfide (H2S). Sulfate reduction can occur in both an energy consuming assimilatory pathway and an energy producing dissimilatory pathway. The assimilatory pathway, which is found in a wide range of organisms, produces reduced sulfur compounds for the biosynthesis of S-containing amino acids and does not lead to direct excretion of sulfide. In the dissimilatory pathway, which is restricted to obligatory anaerobic bacterial and archaeal lineages, sulfate (or sulfur) is the terminal electron acceptor of the respiratory chain producing large quantities of inorganic sulfide. Both pathways start from the activation of sulfate by reaction with ATP to form adenylyl sulfate (APS). In the assimilatory pathway APS is converted to 3'-phosphoadenylyl sulfate (PAPS) and then reduced to sulfite, and sulfite is further reduced to sulfide by the assimilatory sulfite reductase. In the dissimilatory pathway APS is directly reduced to sulfite, and sulfite is further reduced to sulfide by the dissimilatory sulfite reductase. The capacity for oxidation of sulfur is quite widespread among bacteria and archaea, comprising phototrophs and chemolithoautotrophs. The SOX (sulfur-oxidation) system is a well-known sulfur oxidation pathway and is found in both photosynthetic and non-photosynthetic sulfur-oxidizing bacteria. Green sulfur bacteria and purple sulfur bacteria carry out anoxygenic photosynthesis with reduced sulfur compounds such as sulfide and elemental sulfur, as well as thiosulfate (in some species with the SOX system), as the electron donor for photoautotrophic growth. In some chemolithoautotrophic sulfur oxidizers (such as Thiobacillus denitrificans), it has been suggested that dissimilatory sulfur reduction enzymes operate in the reverse direction, forming a sulfur oxidation pathway from sulfite to APS and then to sulfate.

## Modules complete in this genome
- Cysteine biosynthesis, serine => cysteine (M00021)
